molybdenum cofactor biosynthesis in an organism or community that the file does not name
Subsystem of 376_genome (pavan-kumar-s/community_modelling), a genome-scale metabolic model of an organism or community that the file does not name. It holds 3 reactions and 25 genes.

1. ATP phosphohydrolase (protein-secreting), EC 7.1.2.2, 3.6.3.14
   H2O + ATP => H+ + ADP + Phosphate  (cytosol)
   Genes: (NODE_1_881653_883485 or NODE_1_218065_219621 or NODE_1_1935826_1934459 or NODE_2_592599_591334 or NODE_3_549523_547784 or NODE_3_547668_546061 or NODE_4_368924_367368 or NODE_5_164674_165885 or NODE_6_61246_63051 or NODE_7_370037_368319 or NODE_7_271953_272726) and (NODE_2_400216_398390 or NODE_3_627232_625481 or NODE_3_217136_215598 or NODE_3_621512_621051) and (NODE_3_625442_624132 or NODE_3_221978_220545) and NODE_3_215441_214551 and NODE_3_624006_623413 and NODE_3_628694_628107 and (NODE_3_428201_425403 or NODE_5_207974_205227) and NODE_6_397413_398156

2. ABC-type manganese permease complex, EC 3.6.3.35, 3.A.1.15.-, 7.2.2.c
   H2O [cytosol] + ATP [cytosol] + Mn2+ [extracellular space] => H+ [cytosol] + ADP [cytosol] + Phosphate [cytosol] + Mn2+ [cytosol]
   Genes: NODE_3_615111_614050 or NODE_4_368924_367368 or NODE_6_61246_63051 or NODE_9_43010_40386

3. ATP phosphohydrolase (molybdate-importing), EC 3.6.3.29, 3.A.1.8.-
   H2O [cytosol] + ATP [cytosol] + Molybdate [extracellular space] => H+ [cytosol] + ADP [cytosol] + Phosphate [cytosol] + Molybdate [cytosol]
   Genes: NODE_3_615111_614050 or NODE_4_368924_367368 or NODE_6_61246_63051